Afipia (asaldivar93/cobra): Reactions with no subsystem (part 4 of 6)
Organism: an organism or community that the file does not name
1211 reactions and 2796 genes.

574. _1772_RXN
   Nitrate + 2 H+ + 2 Reduced ferredoxin → Nitrite + 2 Oxidized ferredoxin + H2O  (cytosol)
   Genes: G-10230 or G-10231

575. _TOLUENE_SIDE_CHAIN_MONOOXYGENASE_RXN
   O2 + 2 H+ + 2 Reduced ferredoxin + Toluene → Benzyl alcohol + 2 Oxidized ferredoxin + H2O  (cytosol)
   Genes: G-2062 or G-1842

576. _BENZYL_ALC_DEHYDROGENASE_RXN
   Benzyl alcohol + NAD+ ⇌ H+ + Benzaldehyde + NADH  (cytosol)
   Genes: G-2063

577. _BENZALDEHYDE_DEHYDROGENASE_NAD__RXN
   Benzaldehyde + H2O + NAD+ → Benzoate + NADH + 2 H+  (cytosol)
   Genes: G-2065 or G-1841 or G-11841 or AT1G04580

578. _BENZOATE_12_DIOXYGENASE_RXN
   Benzoate + NADH + H+ + O2 → Cis-1,2-Dihydroxycyclohexa-3,5-diene-1-carboxylate + NAD+  (cytosol)
   Genes: G-2083 or G-2081 or G-2082 or G-10986 or G-10984 or G-10985

579. _13125_RXN
   Cis-1,2-Dihydroxycyclohexa-3,5-diene-1-carboxylate + NAD+ → Catechol + CO2 + NADH  (cytosol)
   Genes: G-2084 or G-10983

580. _CATECHOL_12_DIOXYGENASE_RXN
   Catechol + O2 → 2 H+ + Cis,cis-Muconate  (cytosol)
   Genes: G-2485 or G-11012 or G-11205

581. _MUCONATE_CYCLOISOMERASE_RXN
   H+ + Cis,cis-Muconate ⇌ (+)-Muconolactone  (cytosol)
   Genes: G-2486 or G-11013 or G-11206

582. _MUCONOLACTONE_DELTA_ISOMERASE_RXN
   (+)-Muconolactone → 5-Oxo-4,5-dihydrofuran-2-acetate  (cytosol)
   Genes: G-2487 or G-11207 or G-11218

583. _3_OXOADIPATE_ENOL_LACTONASE_RXN
   H2O + 5-Oxo-4,5-dihydrofuran-2-acetate → H+ + 3-Oxoadipate  (cytosol)
   Genes: G-2289

584. _CATECHOL_23_DIOXYGENASE_RXN
   Catechol + O2 → 2-Hydroxymuconate semialdehyde + H+  (cytosol)
   Genes: G-2481

585. _RXN_8527
   2-Hydroxymuconate semialdehyde + H2O + NAD+ → 2-Hydroxymuconate + NADH + 2 H+  (cytosol)
   Genes: G-2482 or G-11543

586. _3719_RXN
   2-Hydroxymuconate semialdehyde + H2O → (2Z)-2-hydroxypenta-2,4-dienoic acid + Formate + H+  (cytosol)
   Genes: G-9776

587. _FLAVONADPREDUCT_RXN
   NADP+ + Flavodoxin (reduced) - obsolete ⇌ Flavodoxin (oxidized) - obsolete + NADPH + H+  (cytosol)
   Genes: SYNPCC7942_0978 or EG10628

588. _PDXJ_RXN
   1-Amino-3-(phosphohydroxy)propan-2-one + 1-deoxy-D-xylulose 5-phosphate → H+ + Pyridoxine 5'-phosphate + Phosphate + 2 H2O  (cytosol)
   Genes: EG10693

589. _PNPOXI_RXN
   O2 + Pyridoxine 5'-phosphate → Hydrogen peroxide + Pyridoxal 5'-phosphate  (cytosol)
   Genes: G-15540 or YBR035C or HS03105 or EG11487

590. _H2PTEROATESYNTH_RXN
   6-hydroxymethyl-dihydropterin pyrophosphate + 4-Aminobenzoate → 4-{[(2-amino-4-oxo-3,4,7,8-tetrahydropteridin-6-yl)methyl]amino}benzoate + Diphosphate  (cytosol)
   Genes: G-6819 or G-34502 or EG50011

591. _PRPPAMIDOTRANS_RXN
   5-Phospho-alpha-D-ribose 1-diphosphate + L-Glutamine + H2O → 5-Phospho-beta-D-ribosylamine + Diphosphate + L-Glutamate  (cytosol)
   Genes: YMR300C or HS05157 or EG10794

592. _GLUTAMINE__TRNA_LIGASE_RXN
   TRNA(Gln) + L-Glutamine + ATP ⇌ L-Glutaminyl-tRNA(Gln) + Diphosphate + AMP  (cytosol)
   Genes: G-10742 or EG10390

593. _RXN_19342
   cob(II)inamide + a ⇌ [corrinoid adenosyltranferase]-cob(II)inamide  (cytosol)
   Genes: G-10061 or G-11346

594. _RXN_19338
   2 [corrinoid adenosyltranferase]-cob(II)inamide + FADH2 ⇌ 2 [corrinoid adenosyltranferase]-cob(I)inamide + FAD + 2 H+  (cytosol)
   Genes: G-10061 or G-11346

595. _RXN_19343
   2 ATP + 2 [corrinoid adenosyltranferase]-cob(I)inamide → 2 5'-deoxy-5'-adenosylcobinamide + 2 a + 2 Inorganic triphosphate  (cytosol)
   Genes: G-10061 or G-11346

596. _OROPRIBTRANS_RXN
   5-Phospho-alpha-D-ribose 1-diphosphate + Orotate ⇌ Orotidine 5'-phosphate + Diphosphate  (cytosol)
   Genes: AT3G54470 or BSU15560 or YML106W or YMR271C or EG10808

597. _OROTPDECARB_RXN
   H+ + Orotidine 5'-phosphate → CO2 + UMP  (cytosol)
   Genes: AT3G54470 or BSU15550 or YEL021W or EG10809

598. _URACIL_PRIBOSYLTRANS_RXN
   5-Phospho-alpha-D-ribose 1-diphosphate + Uracil → Diphosphate + UMP  (cytosol)
   Genes: YHR128W or AT3G53900 or EG11332

599. _RXN_8124
   4-Hydroxybenzoate + 5-Phospho-alpha-D-ribose 1-diphosphate + H+ ⇌ (1S)-1,4-anhydro-1-(4-hydroxyphenyl)-5-O-phosphonato-D-ribitol + CO2 + Diphosphate  (cytosol)
   Genes: G-11117

600. _RXN_15741
   (1S)-1,4-anhydro-1-(4-hydroxyphenyl)-5-O-phosphonato-D-ribitol + 1-deoxy-1-(N6-lysino)-D-fructose + ATP ⇌ 4-(beta-D-ribofuranosyl)-N-succinylaminobenzene 5'-phosphate + ADP + Phosphate + 2 H+  (cytosol)
   Genes: G-34505

601. _RXN_15742
   4-(beta-D-ribofuranosyl)-N-succinylaminobenzene 5'-phosphate ⇌ (1S)-1-(4-aminophenyl)-1,4-anhydro-5-O-phosphonato-D-ribitol + Fumarate  (cytosol)
   Genes: G-34506

602. _RXN_15734
   (1S)-1-(4-aminophenyl)-1,4-anhydro-5-O-phosphonato-D-ribitol + CPD-16954 → CPD-16955 + Diphosphate  (cytosol)
   Genes: G-11141

603. _RXN_10010
   CPD-16955 + A(H2) ⇌ CPD-10767 + A  (cytosol)

604. _RXN_15555
   7,8-dihydromethanopterin + A(H2) ⇌ 5,6,7,8-tetrahydromethanopterin + A  (cytosol)
   Genes: G-27163

605. _RXN_2882
   Formaldehyde + 5,6,7,8-tetrahydromethanopterin → 1-{4-[(6S,6aR,7R)-3-amino-6,7-dimethyl-1-oxo-1,2,5,6,6a,7-hexahydroimidazo[1,5-f]pteridin-8(9H)-yl]phenyl}-1-deoxy-5-O-(5-O-{[(1S)-1,3-dicarboxypropoxy](hydroxy)phosphoryl}-alpha-D-ribofuranosyl)-D-ribitol + H2O  (cytosol)
   Genes: G-3041

606. _RXN_2883
   1-{4-[(6S,6aR,7R)-3-amino-6,7-dimethyl-1-oxo-1,2,5,6,6a,7-hexahydroimidazo[1,5-f]pteridin-8(9H)-yl]phenyl}-1-deoxy-5-O-(5-O-{[(1S)-1,3-dicarboxypropoxy](hydroxy)phosphoryl}-alpha-D-ribofuranosyl)-D-ribitol + NAD+ ⇌ 1-{4-[(6S,6aR,7R)-3-amino-6,7-dimethyl-1-oxo-1,2,5,6,6a,7-hexahydro-8H-imidazo[1,5-f]pteridin-10-ium-8-yl]phenyl}-1-deoxy-5-O-(5-O-{[(1S)-1,3-dicarboxypropoxy](hydroxy)phosphoryl}-alpha-D-ribofuranosyl)-D-ribitol + NADH  (cytosol)
   Genes: G-3001 or G-3082 or G-3105

607. _35427_RXN
   1-{4-[(6S,6aR,7R)-3-amino-6,7-dimethyl-1-oxo-1,2,5,6,6a,7-hexahydro-8H-imidazo[1,5-f]pteridin-10-ium-8-yl]phenyl}-1-deoxy-5-O-(5-O-{[(1S)-1,3-dicarboxypropoxy](hydroxy)phosphoryl}-alpha-D-ribofuranosyl)-D-ribitol + H2O ⇌ H+ + 5-Formyl-5,6,7,8-tetrahydromethanopterin  (cytosol)
   Genes: G-353 or G-3061

608. _RXN_2884
   5-Formyl-5,6,7,8-tetrahydromethanopterin + H2O → H+ + Formate + 5,6,7,8-tetrahydromethanopterin  (cytosol)
   Genes: G-3103 or G-3102 or G-3101 or G-3104

609. _RXN_10011
   CPD-10767 + H2O → CPD-10768 + Phosphate  (cytosol)

610. _RXN_10012
   CPD-10768 + 5-Phospho-alpha-D-ribose 1-diphosphate ⇌ CPD-10770 + Diphosphate  (cytosol)

611. _RXN_10013
   CPD-10770 + ATP ⇌ CPD-10771 + AMP  (cytosol)

612. _RXN_10014
   CPD-10771 + (S)-2-Hydroxyglutarate ⇌ 7,8-dihydromethanopterin + Diphosphate  (cytosol)

613. _RIBULP3EPIM_RXN
   D-Xylulose 5-phosphate ⇌ D-Ribulose 5-phosphate  (cytosol)
   Genes: G-394 or G-164 or G-7583 or M004

614. _DARAB5PISOM_RXN
   D-Ribulose 5-phosphate ⇌ D-Arabinose 5-phosphate  (cytosol)
   Genes: AT3G54690 or EG10973 or G7662

615. _RXN_16804
   D-Arabinose 5-phosphate ⇌ 5-O-phosphonato-D-arabinofuranose  (cytosol)

616. _R10_RXN
   D-Ribulose 5-phosphate + Formaldehyde → CPD-26  (cytosol)
   Genes: G-3184 or G-3185 or G-3201 or G-44608

617. _R12_RXN
   CPD-26 ⇌ Beta-D-Fructose 6-phosphate  (cytosol)
   Genes: G-3202 or G-3203 or G-44608

618. _PGLUCISOM_RXN
   D-Glucose 6-phosphate ⇌ Beta-D-Fructose 6-phosphate  (cytosol)
   Genes: G-1641 or AT4G24620 or G-9931 or G-9935 or HS02693 or G-196 or G-14846 or YBR196C or G-9170 or G-12037 or G-3205 or G185E-5101 or G-58750 or EG10702

619. _6PFRUCTPHOS_RXN
   ATP + Beta-D-Fructose 6-phosphate → H+ + ADP + 1,6-di-O-phosphono-beta-D-fructofuranose  (cytosol)
   Genes: G-15965 or G-197 or G-9934 or HS06881 or HS07832 or HS00894 or G-17785 or YMR205C or YGR240C or EG10699 or EG10700

620. _F16BDEPHOS_RXN
   1,6-di-O-phosphono-beta-D-fructofuranose + H2O → Beta-D-Fructose 6-phosphate + Phosphate  (cytosol)
   Genes: G-405 or G-11888 or AT1G43670 or AT3G54050-WS or HS09189 or HS05462 or EG10727 or EG11239 or EG11245 or EG11517 or EG10283

621. _2TRANSKETO_RXN
   Beta-D-Fructose 6-phosphate + Glyceraldehyde 3-phosphate ⇌ D-Erythrose 4-phosphate + D-Xylulose 5-phosphate  (cytosol)
   Genes: G-404 or G-165 or EG12100 or EG11427

622. _TRANSALDOL_RXN
   Sedoheptulose 7-phosphate + Glyceraldehyde 3-phosphate ⇌ Beta-D-Fructose 6-phosphate + D-Erythrose 4-phosphate  (cytosol)
   Genes: EG11556

623. _ERYTH4PDEHYDROG_RXN
   D-Erythrose 4-phosphate + NAD+ + H2O → 4-Phospho-D-erythronate + NADH + 2 H+  (cytosol)
   Genes: EG10368

624. _ERYTHRON4PDEHYDROG_RXN
   4-Phospho-D-erythronate + NAD+ ⇌ H+ + 2-Oxo-3-hydroxy-4-phosphobutanoate + NADH  (cytosol)
   Genes: G0-9461

625. _DAHPSYN_RXN
   Phosphoenolpyruvate + D-Erythrose 4-phosphate + H2O → 2-Dehydro-3-deoxy-D-arabino-heptonate 7-phosphate + Phosphate  (cytosol)
   Genes: G-279 or EG10078 or EG10080 or EG10079

626. _3_DEHYDROQUINATE_SYNTHASE_RXN
   2-Dehydro-3-deoxy-D-arabino-heptonate 7-phosphate → 3-Dehydroquinate + Phosphate  (cytosol)
   Genes: EG10074 or YDR127W or G-280

627. _3_DEHYDROQUINATE_DEHYDRATASE_RXN
   3-Dehydroquinate ⇌ H2O + 3-Dehydroshikimate  (cytosol)
   Genes: G-281 or G-32 or G-11731 or G-11160 or YDR127W or G-11730 or G-11738 or AT3G06350 or EG10076

628. _SHIKIMATE_5_DEHYDROGENASE_RXN
   H+ + 3-Dehydroshikimate + NADPH → Shikimate + NADP+  (cytosol)
   Genes: G-282 or YDR127W or AT3G06350 or G-34510 or EG10077

629. _SHIKIMATE_KINASE_RXN
   Shikimate + ATP → H+ + Shikimate 5-phosphate + ADP  (cytosol)
   Genes: G-283 or YDR127W or AT2G21940 or AT4G39540 or G-34509 or EG10081 or EG10082

630. _RXN_8771
   Reduced FMN + O2 ⇌ 5,6-Dimethylbenzimidazole + D-Erythrose 4-phosphate + 2,4,5,6-pyrimidinetetrol  (cytosol)
   Genes: G-10023

631. _FRUCTOSE_6_PHOSPHATE_PHOSPHOKETOLASE_RXN
   Phosphate + Beta-D-Fructose 6-phosphate → H2O + D-Erythrose 4-phosphate + Acetyl phosphate  (cytosol)
   Genes: G-9716 or G-9717 or G-9941

632. _MANNPISOM_RXN
   Beta-D-Fructose 6-phosphate ⇌ D-mannopyranose 6-phosphate  (cytosol)
   Genes: G-10181 or G-10182 or G-58750 or EG10566

633. _PHOSMANMUT_RXN
   D-mannopyranose 6-phosphate ⇌ 1-O-phosphono-alpha-D-mannopyranose  (cytosol)
   Genes: G-151 or G-10180 or AT2G45790 or G-43921 or EG10162

634. _27713_RXN
   H+ + 1-O-phosphono-alpha-D-mannopyranose + GTP ⇌ GDP-D-mannose + Diphosphate  (cytosol)
   Genes: AT2G39770 or G-10182 or G-10184 or G-10181 or EG10161

635. _GDPMANDEHYDRA_RXN
   GDP-D-mannose → GDP-4-dehydro-6-deoxy-D-mannose + H2O  (cytosol)
   Genes: AT3G51160 or G-9848 or G-9852 or G-10340 or G-10345 or G-43700 or EG11787

636. _GDP_6_DEOXY_D_TALOSE_4_DEHYDROGENASE_RXN
   GDP-4-dehydro-6-deoxy-D-mannose + NADH + H+ ⇌ GDP-6-deoxy-D-talose + NAD+  (cytosol)
   Genes: G-10341

637. _GDP_4_DEHYDRO_D_RHAMNOSE_REDUCTASE_RXN
   GDP-4-dehydro-6-deoxy-D-mannose + NADH + H+ ⇌ GDP-6-deoxy-D-mannose + NAD+  (cytosol)
   Genes: G-9851 or G-9853

638. _FCLEPIM_RXN
   GDP-4-dehydro-6-deoxy-D-mannose ⇌ GDP-4-dehydro-beta-L-fucose  (cytosol)
   Genes: AT1G73250 or EG11788

639. _FCLREDUCT_RXN
   GDP-4-dehydro-beta-L-fucose + NADPH + H+ ⇌ GDP-beta-L-fucose + NADP+  (cytosol)
   Genes: AT1G73250 or EG11788

640. _BM_Carbohydrates
   2e-06 GDP-D-mannose + 0.000448 Glycogen + 2.6e-05 Sucrose → Carbohydrates  (cytosol)

641. _SUCROSE_PHOSPHATE_SYNTHASE_RXN
   UDPglucose + Beta-D-Fructose 6-phosphate → 6-O-Phosphonosucrose + UDP + H+  (cytosol)
   Genes: G-17675 or G-17674 or G-17673

642. _SUCROSE_PHOSPHATASE_RXN
   6-O-Phosphonosucrose + H2O → Sucrose + Phosphate  (cytosol)
   Genes: G-17676 or G-17673

643. _SUCROSE_PHOSPHORYLASE_RXN
   Sucrose + Phosphate → Beta-D-fructose + 1-O-phosphono-alpha-D-glucopyranose  (cytosol)
   Genes: G-9706 or G-9707

644. _FRUCTOKINASE_RXN
   Beta-D-fructose + ATP → H+ + Beta-D-Fructose 6-phosphate + ADP  (cytosol)
   Genes: G-9681 or G-9695 or G-9704 or AT4G29130 or G-9868 or G-9932 or EG11288

645. _SORBDEG_PWY
   D-Sorbitol 6-phosphate + NAD+ ⇌ Beta-D-Fructose 6-phosphate + NADH + H+  (cytosol)
   Genes: G-134 or G-9972 or EG10971

646. _PHOSPHOGLUCMUT_RXN
   1-O-phosphono-alpha-D-glucopyranose ⇌ D-Glucose 6-phosphate  (cytosol)
   Genes: EG12144 or G185E-7330 or G-43921 or G-12038 or YKL127W or YMR105C or AT5G51820 or HS09924 or HS01335 or G-4642 or G-4541 or G-1241 or G-80688

647. _GLU6PDEHYDROG_RXN
   D-Glucose 6-phosphate + NADP+ → 6-phospho-D-glucono-1,5-lactone + NADPH + H+  (cytosol)
   Genes: G-9944 or YNL241C or HS08467 or G-3206 or EG11221

648. _6PGLUCONOLACT_RXN
   6-phospho-D-glucono-1,5-lactone + H2O → H+ + 6-Phospho-D-gluconate  (cytosol)
   Genes: AT5G24400 or HS05370 or HS00614 or G6397

649. _RXN_3341
   6-Phospho-D-gluconate + NAD+ → D-Ribulose 5-phosphate + CO2 + NADH  (cytosol)
   Genes: G-3221 or G-9942

650. _DIOHBUTANONEPSYN_RXN
   D-Ribulose 5-phosphate → H+ + Formate + 3,4-dihydroxy-2-butanone 4-phosphate  (cytosol)
   Genes: G-11172 or G-11178 or AT5G64300 or EG10465

651. _LUMAZINESYN_RXN
   4-(1-D-Ribitylamino)-5-aminouracil + 3,4-dihydroxy-2-butanone 4-phosphate → 6,7-Dimethyl-8-(1-D-ribityl)lumazine + H+ + Phosphate + 2 H2O  (cytosol)
   Genes: YOL143C or G-11173 or G-11176 or AT2G44050 or EG11322

652. _RIBOFLAVIN_SYN_RXN
   2 6,7-Dimethyl-8-(1-D-ribityl)lumazine + H+ → 4-(1-D-Ribitylamino)-5-aminouracil + Riboflavin  (cytosol)
   Genes: YBR256C or G-11171 or G-11175 or AT2G20690 or EG11406

653. _RIBOFLAVINKIN_RXN
   Riboflavin + ATP ⇌ FMN + ADP + H+  (cytosol)
   Genes: YDR236C or G-11174 or AT4G21470 or HS05938 or EG11079

654. _FADSYN_RXN
   FMN + ATP + H+ ⇌ FAD + Diphosphate  (cytosol)
   Genes: YDL045C or G-11174 or AT4G21470 or HS08520 or G-12754 or EG11079

655. _FMNREDUCT_RXN
   FMN + NADH + 2 H+ ⇌ Reduced FMN + NAD+  (cytosol)
   Genes: G-10077 or G-14969 or EG10334

656. _PGLUCONDEHYDRAT_RXN
   6-Phospho-D-gluconate → 2-Dehydro-3-deoxy-D-gluconate 6-phosphate + H2O  (cytosol)
   Genes: EG10257

657. _KDPGALDOL_RXN
   2-Dehydro-3-deoxy-D-gluconate 6-phosphate → Glyceraldehyde 3-phosphate + Pyruvate  (cytosol)
   Genes: G-3765 or G-3788 or G-12014 or G-17632 or G-44178 or EG10256

658. _RXN_9952
   6-Phospho-D-gluconate + NADP+ → D-Ribulose 5-phosphate + CO2 + NADPH  (cytosol)
   Genes: G-5301 or HS06949 or EG10411

659. _GLUCOSE_1_PHOSPHAT_RXN
   H2O + 1-O-phosphono-alpha-D-glucopyranose → Phosphate + D-Glucose  (cytosol)
   Genes: EG10033 or EG11850

660. _GLUCOKIN_RXN
   D-Glucose + ATP → D-Glucose 6-phosphate + ADP + H+  (cytosol)
   Genes: G-4481 or G-4581 or HS02935 or YCL040W or G-14845 or G-4621 or HS08136 or HS08399 or HS08548 or G-9868 or AT2G19860 or AT4G29130 or EG12957

661. _RXN_21092
   CPD0-1027 + Phosphate ⇌ Amylotriose + 1-O-phosphono-alpha-D-glucopyranose  (cytosol)
   Genes: EG10560

662. _GLUC1PADENYLTRANS_RXN
   H+ + 1-O-phosphono-alpha-D-glucopyranose + ATP → ADPglucose + Diphosphate  (cytosol)
   Genes: G-1243 or G-1242 or G-1302 or G-1301 or GIO2-1211 or GIO2-230 or G185E-5383 or G-55148 or EG10379

663. _GLYCOGENSYN_RXN
   ADPglucose ⇌ 1,4-alpha-D-glucan + ADP  (cytosol)
   Genes: G-1321 or G-1322 or GIO2-1735 or AT5G24300 or EG10377

664. _GLYCOGEN_BRANCH_RXN
   1,4-alpha-D-glucan → Glycogen  (cytosol)
   Genes: EG10378

665. _GLYCOPHOSPHORYL_RXN
   Glycogen + Phosphate → CPD0-971 + 1-O-phosphono-alpha-D-glucopyranose  (cytosol)
   Genes: YPR160W or G-14902 or HS02178 or HS02099 or HS00949 or EG10380 Closed in the default model.

666. _RXN0_5146
   CPD0-971 + H2O → Maltotetraose + CPD0-1027  (cytosol)
   Genes: EG10381

667. _RXN_9024
   CPD0-1027 + H2O → D-Glucose  (cytosol)
   Genes: YIL099W

668. _RXN_9025
   CPD0-1027 + Phosphate → 1-O-phosphono-alpha-D-glucopyranose  (cytosol)
   Genes: YPR160W or HS02178 or HS02099 or HS00949

669. _GALACTURIDYLYLTRANS_RXN
   UDPglucose + Alpha-D-Galactose 1-phosphate ⇌ HSCJRCZFDFQWRP-ABVWGUQPSA-L + 1-O-phosphono-alpha-D-glucopyranose  (cytosol)
   Genes: G-12067 or HS06274 or EG10366

670. _UDPGLUCEPIM_RXN
   HSCJRCZFDFQWRP-ABVWGUQPSA-L ⇌ UDPglucose  (cytosol)
   Genes: G-4662 or AT1G12780 or BSU38860 or HS04117 or G-43852 or G-43853 or G185E-7913 or EG10362

671. _GLUC1PURIDYLTRANS_RXN
   1-O-phosphono-alpha-D-glucopyranose + UTP + H+ ⇌ UDPglucose + Diphosphate  (cytosol)
   Genes: G-146 or AT3G03250 or BSU35670 or G-8664 or HS10006 or MGI:2183447 or AT5G52560 or YKL035W or G-12068 or AT2G35020 or G-43855 or G-44003 or G-44701 or EG11319

672. _UGD_RXN
   UDPglucose + 2 NAD+ + H2O ⇌ 2 NADH + 3 H+ + UDP-D-glucuronate  (cytosol)
   Genes: G-8608 or MGI:1306785 or G-17652 or G-44002 or BSU35580 or G7091

673. _UDP_GLUCURONATE_4_EPIMERASE_RXN
   UDP-D-glucuronate ⇌ UDPgalacturonate  (cytosol)
   Genes: AT2G45310 or G-17651

674. _RXN0_5182
   Maltotetraose + Phosphate → Amylotriose + 1-O-phosphono-alpha-D-glucopyranose  (cytosol)
   Genes: EG10560

675. _RXN0_5183
   Amylotriose + H2O → Maltose + D-Glucose  (cytosol)
   Genes: EG10565

676. _AMYLOMALT_RXN
   Amylotriose + Maltose → Maltotetraose + D-Glucose  (cytosol)
   Genes: AT5G64860 or G-1591 or AT2G40840 or EG10561

677. _RXN_12193
   Maltose + Linear maltodextrin → D-Glucose  (cytosol)
   Genes: G-12578

678. _RXN_19947
   CPD0-971 → CPD0-1027  (cytosol)
   Genes: HS08717 or YPR184W

679. _32148_RXN
   Sucrose + H2O → Beta-D-fructose + D-Glucose  (cytosol)
   Genes: G-43901 or AT4G09510 or HS01688

680. _PHOSPHOKETOLASE_RXN
   Phosphate + D-Xylulose 5-phosphate → H2O + Glyceraldehyde 3-phosphate + Acetyl phosphate  (cytosol)
   Genes: G-9941 or G-9717 or G-9716

681. _XYLULOKIN_RXN
   D-Xylulose + ATP ⇌ H+ + D-Xylulose 5-phosphate + ADP  (cytosol)
   Genes: G-9444 or G-9446 or G-9448 or G-10036 or G-10081 or EG11075

682. _RXN0_4301
   Sedoheptulose 7-phosphate ⇌ D-Glycero-D-manno-heptose 7-phosphate  (cytosol)
   Genes: G-11949 or G6106

683. _RXN_11364
   D-Glycero-D-manno-heptose 7-phosphate + ATP ⇌ (5R)-5-[(1R)-1-hydroxy-2-(phosphonooxy)ethyl]-1-O-phosphono-alpha-D-lyxopyranose + ADP + H+  (cytosol)
   Genes: G-11951

684. _RXN_11365
   (5R)-5-[(1R)-1-hydroxy-2-(phosphonooxy)ethyl]-1-O-phosphono-alpha-D-lyxopyranose + H2O → 1-O-phosphonato-D-glycero-alpha-D-manno-heptopyranose + Phosphate  (cytosol)
   Genes: G-11950

685. _RXN_11363
   H+ + 1-O-phosphonato-D-glycero-alpha-D-manno-heptopyranose + GTP ⇌ GDP-D-glycero-alpha-D-manno-heptose + Diphosphate  (cytosol)
   Genes: G-11952

686. _RXN0_4341
   D-Glycero-D-manno-heptose 7-phosphate + ATP ⇌ H+ + (5R)-5-[(1R)-1-hydroxy-2-(phosphonooxy)ethyl]-1-O-phosphono-beta-D-lyxopyranose + ADP  (cytosol)
   Genes: G7590

687. _RXN0_4361
   (5R)-5-[(1R)-1-hydroxy-2-(phosphonooxy)ethyl]-1-O-phosphono-beta-D-lyxopyranose + H2O → 1-O-phosphonato-D-glycero-beta-D-manno-heptopyranose + Phosphate  (cytosol)
   Genes: EG11736

688. _RXN0_4342
   H+ + 1-O-phosphonato-D-glycero-beta-D-manno-heptopyranose + ATP ⇌ ADP-D-glycero-D-manno-heptose + Diphosphate  (cytosol)
   Genes: G7590

689. _51320_RXN
   ADP-D-glycero-D-manno-heptose ⇌ ADP-L-glycero-D-manno-heptose  (cytosol)
   Genes: EG10838

690. _GLYC3PDEHYDROGBIOSYN_RXN
   Dihydroxyacetone phosphate + NADH + H+ ⇌ Glycerol 3-phosphate + NAD+  (cytosol)
   Genes: G-14980 or G-55147 or EG20091

691. _RXN_1381
   Acyl-CoA + Glycerol 3-phosphate ⇌ 1 Acyl sn glycerol 3 phosphate + CoA  (cytosol)
   Genes: YKR067W or G3O-4104 or AT5G60620 or HS04350 or EG10740

692. _RXN_1623
   Acyl-CoA + 1 Acyl sn glycerol 3 phosphate ⇌ a 1,2-diacyl-sn-glycerol 3-phosphate + CoA  (cytosol)
   Genes: LAT1 or G-9398 or HS00452 or HS09762 or HS09990 or HS08470 or HS08034 or YDL052C or EG11377

693. _1_ACYLGLYCEROL_3_P_ACYLTRANSFER_RXN
   Acyl-[acyl-carrier protein] + 1 Acyl sn glycerol 3 phosphate → a 1,2-diacyl-sn-glycerol 3-phosphate + Acyl carrier protein  (cytosol)
   Genes: G-10763 or AT4G30580 or YDL052C or EG11377

694. _RXN_16629
   Octadecenoyl-[acp] + Malonyl-[acyl-carrier protein] + H+ ⇌ 11Z-3-oxo-icos-11-enoyl-ACPs + Acyl carrier protein + CO2  (cytosol)
   Genes: G-44012

695. _RXN_16630
   11Z-3-oxo-icos-11-enoyl-ACPs + NADPH + H+ ⇌ 3R-11Z-3-hydroxy-icos-11-enoyl-ACPs + NADP+  (cytosol)
   Genes: G-44013

696. _RXN_16631
   3R-11Z-3-hydroxy-icos-11-enoyl-ACPs ⇌ 2E-11Z-icosa-2-11-dienoyl-ACPs + H2O  (cytosol)
   Genes: G-44009

697. _RXN_16632
   2E-11Z-icosa-2-11-dienoyl-ACPs + NADH + H+ ⇌ 11Z-icos-11-enoyl-ACPs + NAD+  (cytosol)
   Genes: G-44014

698. _RXN_16625
   7Z-hexadec-7-enoyl-ACPs + Malonyl-[acyl-carrier protein] + H+ ⇌ 9Z-3-oxo-octadec-9-enoyl-ACPs + Acyl carrier protein + CO2  (cytosol)
   Genes: G-44012

699. _RXN_16626
   9Z-3-oxo-octadec-9-enoyl-ACPs + NADPH + H+ ⇌ 3R-9Z-3-hydroxy-octadec-9-enoyl-ACPs + NADP+  (cytosol)
   Genes: G-44013

700. _RXN_16627
   3R-9Z-3-hydroxy-octadec-9-enoyl-ACPs ⇌ 2E-9Z-octadeca-2-9-dienoyl-ACPs + H2O  (cytosol)
   Genes: G-44009

701. _RXN_16628
   2E-9Z-octadeca-2-9-dienoyl-ACPs + NADH + H+ ⇌ Octadecenoyl-[acp] + NAD+  (cytosol)
   Genes: G-44014

702. _RXN_16621
   5Z-tetradec-5-enoyl-ACPs + Malonyl-[acyl-carrier protein] + H+ ⇌ 7Z-3-oxo-hexadec-7-enoyl-ACPs + Acyl carrier protein + CO2  (cytosol)
   Genes: G-44012

703. _RXN_16622
   7Z-3-oxo-hexadec-7-enoyl-ACPs + NADPH + H+ ⇌ 3R-7Z-3-hydroxy-hexadec-7-enoyl-ACPs + NADP+  (cytosol)
   Genes: G-44013

704. _RXN_16623
   3R-7Z-3-hydroxy-hexadec-7-enoyl-ACPs ⇌ 2E-7Z-hexadeca-2-7-dienoyl-ACPs + H2O  (cytosol)
   Genes: G-44009

705. _RXN_16624
   2E-7Z-hexadeca-2-7-dienoyl-ACPs + NADH + H+ ⇌ 7Z-hexadec-7-enoyl-ACPs + NAD+  (cytosol)
   Genes: G-44014

706. _RXN_16615
   3Z-dodec-3-enoyl-ACPs + Malonyl-[acyl-carrier protein] + H+ ⇌ 5Z-3-oxo-tetradec-5-enoyl-ACPs + Acyl carrier protein + CO2  (cytosol)
   Genes: G-44012

707. _RXN_16616
   5Z-3-oxo-tetradec-5-enoyl-ACPs + NADPH + H+ ⇌ 3R-5Z-3-hydroxy-tetradec-5-enoyl-ACPs + NADP+  (cytosol)
   Genes: G-44013

708. _RXN_16619
   3R-5Z-3-hydroxy-tetradec-5-enoyl-ACPs ⇌ 2E-5Z-tetradeca-2-5-dienoyl-ACPs + H2O  (cytosol)
   Genes: G-44009

709. _RXN_16620
   2E-5Z-tetradeca-2-5-dienoyl-ACPs + NADH + H+ ⇌ 5Z-tetradec-5-enoyl-ACPs + NAD+  (cytosol)
   Genes: G-44014

710. _RXN0_2141
   Cis-delta-3-decenoyl-ACPs + Malonyl-[acyl-carrier protein] + H+ ⇌ a (5Z)-3-oxo-dodec-5-enoyl-[acp] + Acyl carrier protein + CO2  (cytosol)
   Genes: G-44022 or HP0558 or EG10274

711. _RXN1G_4143
   a trans-keto-C61-meroacyl-[acp] + ATP + H2O ⇌ CPD1G-408 + Diphosphate + Acyl carrier protein  (cytosol)
   Genes: G185E-8097

712. _RXN1G_4142
   a cis-keto-C60-meroacyl-[acp] + ATP + H2O ⇌ CPD1G-360 + Diphosphate + Acyl carrier protein  (cytosol)
   Genes: G185E-8097

713. _RXN1G_4141
   a trans-methoxy-C60-meroacyl-[acp] + ATP + H2O ⇌ CPD1G-252 + Diphosphate + Acyl carrier protein  (cytosol)
   Genes: G185E-8097

714. _RXN1G_4140
   a cis-methoxy-C59-meroacyl-[acp] + ATP + H2O ⇌ CPD1G-204 + Diphosphate + Acyl carrier protein  (cytosol)
   Genes: G185E-8097

715. _RXN1G_3993
   a C52-alpha-meroacyl-[acp] + ATP + H2O ⇌ CPD1G-124 + Diphosphate + Acyl carrier protein  (cytosol)
   Genes: G185E-8097

716. _RXN1G_582
   a cis,cis-delta19-37-C56:2-[acp] + Malonyl-[acyl-carrier protein] + H+ ⇌ a cis,cis-delta21,39-3-oxo-C58:2-[acp] + Acyl carrier protein + CO2  (cytosol)
   Genes: G185E-6462

717. _RXN1G_374
   a cis,cis-delta17,35-C54:2-[acp] + Malonyl-[acyl-carrier protein] + H+ ⇌ a cis,cis-delta19,37-3-oxo-C56:2-[acp] + Acyl carrier protein + CO2  (cytosol)
   Genes: G185E-6462

718. _RXN1G_1212
   a cis,cis-delta13,31-C50:2-[acp] + Malonyl-[acyl-carrier protein] + H+ ⇌ a cis,cis-delta15,33-3-oxo-C52:2-[acp] + Acyl carrier protein + CO2  (cytosol)
   Genes: G185E-6462

719. _RXN1G_1015
   a cis,cis-delta11,29-C48:2-[acp] + Malonyl-[acyl-carrier protein] + H+ ⇌ a cis,cis-delta13,31-3-oxo-C50:2-[acp] + Acyl carrier protein + CO2  (cytosol)
   Genes: G185E-6462

720. _RXN1G_818
   a cis,cis-delta9,27-C46:2-[acp] + Malonyl-[acyl-carrier protein] + H+ ⇌ a cis,cis-delta11,29-3-oxo-C48:2-[acp] + Acyl carrier protein + CO2  (cytosol)
   Genes: G185E-6462

721. _RXN1G_557
   a cis,cis-delta7,25-C44:2-[acp] + Malonyl-[acyl-carrier protein] + H+ ⇌ a cis,cis-delta9,27-3-oxo-C46:2-[acp] + Acyl carrier protein + CO2  (cytosol)
   Genes: G185E-6462

722. _RXN1G_334
   a cis,cis-delta5,23-C42:2-[acp] + Malonyl-[acyl-carrier protein] + H+ ⇌ a cis,cis-delta7,25-3-oxo-C44:2-[acp] + Acyl carrier protein + CO2  (cytosol)
   Genes: G185E-6462

723. _RXN1G_79
   a cis,cis-delta3,21-C40:2-[acp] + Malonyl-[acyl-carrier protein] + H+ ⇌ a cis,cis-delta5,23-3-oxo-C42:2-[acp] + Acyl carrier protein + CO2  (cytosol)
   Genes: G185E-6462

724. _RXN1G_883
   a cis,cis-delta17,29-C48:2-[acp] + Malonyl-[acyl-carrier protein] + H+ ⇌ a cis,cis-delta19,31-3-oxo-C50:2-[acp] + Acyl carrier protein + CO2  (cytosol)
   Genes: G185E-6462

725. _RXN1G_660
   a cis,cis-delta15,27-C46:2-[acp] + Malonyl-[acyl-carrier protein] + H+ ⇌ a cis,cis-delta17,29-3-oxo-C48:2-[acp] + Acyl carrier protein + CO2  (cytosol)
   Genes: G185E-6462

726. _RXN1G_424
   a cis,cis-delta13,25-C44:2-[acp] + Malonyl-[acyl-carrier protein] + H+ ⇌ a cis,cis-delta15,27-3-oxo-C46:2-[acp] + Acyl carrier protein + CO2  (cytosol)
   Genes: G185E-6462

727. _RXN1G_32
   a cis,cis-delta11,23-C42:2-[acp] + Malonyl-[acyl-carrier protein] + H+ ⇌ a cis,cis-delta13,25-3-oxo-C44:2-[acp] + Acyl carrier protein + CO2  (cytosol)
   Genes: G185E-6462

728. _RXN1G_580
   a cis,cis-delta9,21-C40:2-[acp] + Malonyl-[acyl-carrier protein] + H+ ⇌ a cis,cis-delta11,23-3-oxo-C42:2-[acp] + Acyl carrier protein + CO2  (cytosol)
   Genes: G185E-6462

729. _RXN1G_172
   a cis,cis-delta7,19-C38:2-[acp] + Malonyl-[acyl-carrier protein] + H+ ⇌ a cis,cis-delta9,21-3-oxo-C40:2-[acp] + Acyl carrier protein + CO2  (cytosol)
   Genes: G185E-6462

730. _RXN1G_89
   a cis,cis-delta5,17-C36:2-[acp] + Malonyl-[acyl-carrier protein] + H+ ⇌ a cis,cis-delta7,19-3-oxo-C38:2-[acp] + Acyl carrier protein + CO2  (cytosol)
   Genes: G185E-6462

731. _RXN1G_202
   a cis,cis-delta3,15-C34:2-[acp] + Malonyl-[acyl-carrier protein] + H+ ⇌ a cis,cis-delta5,17-3-oxo-C36:2-[acp] + Acyl carrier protein + CO2  (cytosol)
   Genes: G185E-6462

732. _RXN1G_132
   a cis-delta19-C38:1-[acp] + Malonyl-[acyl-carrier protein] + H+ ⇌ a cis-delta21-3-oxo-C40:1-[acp] + Acyl carrier protein + CO2  (cytosol)
   Genes: G185E-6461

733. _RXN1G_1003
   a cis-delta17-C36:1-[acp] + Malonyl-[acyl-carrier protein] + H+ ⇌ a cis-delta19-3-oxo-C38:1-[acp] + Acyl carrier protein + CO2  (cytosol)
   Genes: G185E-6461

734. _RXN1G_840
   a cis-delta15-C34:1-[acp] + Malonyl-[acyl-carrier protein] + H+ ⇌ a cis-delta17-3-oxo-C36:1-[acp] + Acyl carrier protein + CO2  (cytosol)
   Genes: G185E-6461

735. _RXN1G_324
   a cis-delta13-C32:1-[acp] + Malonyl-[acyl-carrier protein] + H+ ⇌ a cis-delta15-3-oxo-C34:1-[acp] + Acyl carrier protein + CO2  (cytosol)
   Genes: G185E-6461

736. _RXN1G_236
   a cis-delta11-C30:1-[acp] + Malonyl-[acyl-carrier protein] + H+ ⇌ a cis-delta13-3-oxo-C32:1-[acp] + Acyl carrier protein + CO2  (cytosol)
   Genes: G185E-6461

737. _RXN1G_138
   a cis-delta9-C28:1-[acp] + Malonyl-[acyl-carrier protein] + H+ ⇌ a cis-delta11-3-oxo-C30:1-[acp] + Acyl carrier protein + CO2  (cytosol)
   Genes: G185E-6461

738. _RXN1G_218
   a cis-delta7-C26:1-[acp] + Malonyl-[acyl-carrier protein] + H+ ⇌ a cis-delta9-3-oxo-C28:1-[acp] + Acyl carrier protein + CO2  (cytosol)
   Genes: G185E-6461

739. _RXN1G_306
   a cis-delta5-C24:1-[acp] + Malonyl-[acyl-carrier protein] + H+ ⇌ a cis-delta7-3-oxo-C26:1-[acp] + Acyl carrier protein + CO2  (cytosol)
   Genes: G185E-6461

740. _MALONYL_COA_ACP_TRANSACYL_RXN
   Malonyl-CoA + Acyl carrier protein ⇌ CoA + Malonyl-[acyl-carrier protein]  (cytosol)
   Genes: G-8321 or G185E-6458 or YOR221C or HS02028 or G-58735 or EG11317

741. _3_OXOACYL_ACP_SYNTH_RXN
   Saturated-Fatty-Acyl-ACPs + Malonyl-[acyl-carrier protein] + H+ → 3-oxoacyl-[acyl-carrier-protein] + CO2 + Acyl carrier protein  (cytosol)
   Genes: AT5G46290 or EG10274 or EG12606 Closed in the default model.

742. _3_OXOACYL_ACP_REDUCT_RXN
   3-oxoacyl-[acyl-carrier-protein] + NADPH + H+ ⇌ (3R)-3-Hydroxyacyl-[acyl-carrier protein] + NADP+  (cytosol)
   Genes: AT1G24360 or G-12256 or YKL055C or EG11318

743. _3_HYDROXYDECANOYL_ACP_DEHYDR_RXN
   (3R)-3-Hydroxyacyl-[acyl-carrier protein] ⇌ trans-2,3-Dehydroacyl-[acyl-carrier protein] + H2O  (cytosol)
   Genes: G66-33210 or G3O-31118 or EG11284 or EG10273

744. _ENOYL_ACP_REDUCT_NADH_RXN
   trans-2,3-Dehydroacyl-[acyl-carrier protein] + NADH + H+ ⇌ Saturated-Fatty-Acyl-ACPs + NAD+  (cytosol)
   Genes: G-10792 or G-15302 or G-15301 or EG11528

745. _ENOYL_ACP_REDUCT_NADPH_RXN
   NADPH + trans-2,3-Dehydroacyl-[acyl-carrier protein] + H+ ⇌ Saturated-Fatty-Acyl-ACPs + NADP+  (cytosol)
   Genes: BSU08650 or G3O-29006 or EG11528

746. _RXN1G_94
   a cis,cis-delta15,33-C52:2-[acp] + Malonyl-[acyl-carrier protein] + H+ → a cis,cis-delta17,35-3-oxo-C54:2-[acp] + Acyl carrier protein + CO2  (cytosol)
   Genes: G185E-6462

747. _RXN1G_184
   a cis,cis-delta17,35-3-oxo-C54:2-[acp] + NADPH + H+ ⇌ a cis,cis-delta 17,35-3-hydroxy-C54:2-[acyl-carrier-protein] + NADP+  (cytosol)
   Genes: G185E-5667

748. _RXN1G_220
   a cis,cis-delta 17,35-3-hydroxy-C54:2-[acyl-carrier-protein] ⇌ a trans-delta2-cis,cis-delta17,35-C54:3-[acp] + H2O  (cytosol)
   Genes: G185E-4779 or G185E-4778

749. _RXN1G_276
   a trans-delta2-cis,cis-delta17,35-C54:3-[acp] + NADH + H+ ⇌ a cis,cis-delta17,35-C54:2-[acp] + NAD+  (cytosol)
   Genes: G185E-5668

750. _RXN1G_364
   a cis-delta7-3-oxo-C26:1-[acp] + NADPH + H+ ⇌ a cis-delta7-3-hydroxyC26:1-[acp] + NADP+  (cytosol)
   Genes: G185E-5667

751. _RXN1G_420
   a cis-delta7-3-hydroxyC26:1-[acp] ⇌ a trans-delta2-cis-delta7-C26:2-[acp] + H2O  (cytosol)
   Genes: G185E-4778 or G185E-4777

752. _RXN1G_37
   a trans-delta2-cis-delta7-C26:2-[acp] + NADH + H+ ⇌ a cis-delta7-C26:1-[acp] + NAD+  (cytosol)
   Genes: G185E-5668

753. _RXN1G_240
   a cis-delta9-3-oxo-C28:1-[acp] + NADPH + H+ ⇌ a cis-delta9-3-hydroxyC28:1-[acp] + NADP+  (cytosol)
   Genes: G185E-5667

754. _RXN1G_266
   a cis-delta9-3-hydroxyC28:1-[acp] ⇌ a trans-delta2-cis-delta9-C28:2-[acp] + H2O  (cytosol)
   Genes: G185E-4778 or G185E-4777

755. _RXN1G_285
   a trans-delta2-cis-delta9-C28:2-[acp] + NADH + H+ ⇌ a cis-delta9-C28:1-[acp] + NAD+  (cytosol)
   Genes: G185E-5668

756. _RXN1G_163
   a cis-delta11-3-oxo-C30:1-[acp] + NADPH + H+ ⇌ a cis-delta11-3-hydroxyC30:1-[acp] + NADP+  (cytosol)
   Genes: G185E-5667

757. _RXN1G_188
   a cis-delta11-3-hydroxyC30:1-[acp] ⇌ a trans-delta2-cis-delta11-C30:2-[acp] + H2O  (cytosol)
   Genes: G185E-4778 or G185E-4777

758. _RXN1G_210
   a trans-delta2-cis-delta11-C30:2-[acp] + NADH + H+ ⇌ a cis-delta11-C30:1-[acp] + NAD+  (cytosol)
   Genes: G185E-5668

759. _RXN1G_260
   a cis-delta13-3-oxo-C32:1-[acp] + NADPH + H+ ⇌ a cis-delta13-3-hydroxyC32:1-[acp] + NADP+  (cytosol)
   Genes: G185E-5667

760. _RXN1G_279
   a cis-delta13-3-hydroxyC32:1-[acp] ⇌ a trans-delta2-cis-delta13-C32:2-[acp] + H2O  (cytosol)
   Genes: G185E-4778 or G185E-4777

761. _RXN1G_299
   a trans-delta2-cis-delta13-C32:2-[acp] + NADH + H+ ⇌ a cis-delta13-C32:1-[acp] + NAD+  (cytosol)
   Genes: G185E-5668

762. _RXN1G_358
   a cis-delta15-3-oxo-C34:1-[acp] + NADPH + H+ ⇌ a cis-delta15-3-hydroxyC34:1-[acp] + NADP+  (cytosol)
   Genes: G185E-5667

763. _RXN1G_377
   a cis-delta15-3-hydroxyC34:1-[acp] ⇌ a trans-delta2-cis-delta15-C34:2-[acp] + H2O  (cytosol)
   Genes: G185E-4778 or G185E-4777

764. _RXN1G_674
   a trans-delta2-cis-delta15-C34:2-[acp] ⇌ a cis,cis-delta3,15-C34:2-[acp]  (cytosol)
   Genes: G185E-5308 or G185E-5309

765. _RXN1G_396
   a trans-delta2-cis-delta15-C34:2-[acp] + NADH + H+ ⇌ a cis-delta15-C34:1-[acp] + NAD+  (cytosol)
   Genes: G185E-5668

766. _RXN1G_881
   a cis-delta17-3-oxo-C36:1-[acp] + NADPH + H+ ⇌ a cis-delta17-3-hydroxyC36:1-[acp] + NADP+  (cytosol)
   Genes: G185E-5667

767. _RXN1G_912
   a cis-delta17-3-hydroxyC36:1-[acp] ⇌ a trans-delta2-cis-delta17-C36:2-[acp] + H2O  (cytosol)
   Genes: G185E-4778 or G185E-4777

768. _RXN1G_962
   a trans-delta2-cis-delta17-C36:2-[acp] + NADH + H+ → a cis-delta17-C36:1-[acp] + NAD+  (cytosol)
   Genes: G185E-5668

769. _RXN1G_1053
   a cis-delta19-3-oxo-C38:1-[acp] + NADPH + H+ ⇌ a cis-delta19-3-hydroxyC38:1-[acp] + NADP+  (cytosol)
   Genes: G185E-5667

770. _RXN1G_1084
   a cis-delta19-3-hydroxyC38:1-[acp] ⇌ a trans-delta2-cis-delta19-C38:2-[acp] + H2O  (cytosol)
   Genes: G185E-4778 or G185E-4777

771. _RXN1G_1130
   a trans-delta2-cis-delta19-C38:2-[acp] + NADH + H+ ⇌ a cis-delta19-C38:1-[acp] + NAD+  (cytosol)
   Genes: G185E-5668

772. _RXN1G_287
   a cis-delta21-3-oxo-C40:1-[acp] + NADPH + H+ ⇌ a cis-delta21-3-hydroxyC40:1-[acp] + NADP+  (cytosol)
   Genes: G185E-5667

773. _RXN1G_355
   a cis-delta21-3-hydroxyC40:1-[acp] ⇌ a trans-delta2-cis-delta21-C40:2-[acp] + H2O  (cytosol)
   Genes: G185E-4778 or G185E-4777

774. _RXN1G_53
   a trans-delta2-cis-delta21-C40:2-[acp] ⇌ a cis,cis-delta3,21-C40:2-[acp]  (cytosol)
   Genes: G185E-5309 or G185E-5308

775. _RXN1G_408
   a cis,cis-delta5,17-3-oxo-C36:2-[acp] + NADPH + H+ ⇌ a cis,cis-delta5,17-3-hydroxyC36:2[acp] + NADP+  (cytosol)
   Genes: G185E-5667

776. _RXN1G_464
   a cis,cis-delta5,17-3-hydroxyC36:2[acp] ⇌ a trans-delta2-cis,cis-5,17-C36:3-[acp] + H2O  (cytosol)
   Genes: G185E-4778 or G185E-4777

777. _RXN1G_193
   a trans-delta2-cis,cis-5,17-C36:3-[acp] + NADH + H+ ⇌ a cis,cis-delta5,17-C36:2-[acp] + NAD+  (cytosol)
   Genes: G185E-5668

778. _RXN1G_262
   a cis,cis-delta7,19-3-oxo-C38:2-[acp] + NADPH + H+ ⇌ a cis,cis-delta7,19-3-hydroxyC38:2-[acp] + NADP+  (cytosol)
   Genes: G185E-5667

779. _RXN1G_308
   a cis,cis-delta7,19-3-hydroxyC38:2-[acp] ⇌ a trans-delta2-cis-cis-delta7-19-C38:3-[acp] + H2O  (cytosol)
   Genes: G185E-4778 or G185E-4777